# Nucleotide excision repair - Clostridium perfringens 13
KEGG pathway cpe03420
Organism: Clostridium perfringens 13 (Prokaryotes > Bacteria > Clostridia > Clostridium)
Projected from a reference pathway through KEGG orthologs, so not all of it need apply to this organism.
Class: Genetic Information Processing > Replication and repair

## Genes
* CPE2484: transcription-repair coupling factor [K03723; EC 5.6.2.4]
* CPE0348: excinuclease ABC subunit [K03701]
* CPE0303: excinuclease ABC subunit [K03702]
* CPE0352: excinuclease ABC subunit [K03703]
